photorespiration II in an organism or community that the file does not name
Subsystem of GCA_025147485.1 (dienerlab/2026_strain_course), a genome-scale metabolic model of an organism or community that the file does not name. It holds 7 reactions and 8 genes.

reaction | equation | compartment | EC | gene rule | PMID
rxn00512_c0: Glycolate:NAD+ oxidoreductase | NAD + Glycolate -> H+ + Glyoxalate + NADH | cytosol | 1.1.1.29 | CP102263_1_2464 or CP102263_1_3396 | -
rxn01011_c0: D-Glycerate:NAD+ 2-oxidoreductase | NAD + Glycerate <-> H+ + NADH + Hydroxypyruvate | cytosol | 1.1.1.81 | CP102263_1_2464 | -
rxn08647_c0: ATP:(R)-glycerate 2-phosphotransferase | ATP + Glycerate -> H+ + ADP + 2-Phospho-D-glycerate | cytosol | 2.7.1.165 | CP102263_1_2394 | -
rxn01106_c0: 2-Phospho-D-glycerate 2,3-phosphomutase | 2-Phospho-D-glycerate <-> 3-Phosphoglycerate | cytosol | 5.4.2.12 | CP102263_1_1387 or CP102263_1_3184 or CP102263_1_628 | -
rxn00692_c0: 5,10-Methylenetetrahydrofolate:glycine hydroxymethyltransferase | H2O + Glycine + 5-10-Methylenetetrahydrofolate <-> L-Serine + Tetrahydrofolate | cytosol | 2.1.2.1 | CP102263_1_2814 | -
rxn15964_c0: 5,10-methylenetetrahydromethanopterin:glycine hydroxymethyltransferase | L-Serine + H4MPT -> H2O + Glycine + 5,10-Methylenetetrahydromethanopterin | cytosol | 2.1.2.1 | CP102263_1_2814 | - Closed in the default model.
rxn00908_c0: glycine synthase | NAD + Glycine + Tetrahydrofolate -> CO2 + NADH + NH3 + 5-10-Methylenetetrahydrofolate | cytosol | 1.4.4.2 | CP102263_1_2406 | -